One subsystem of 520.1019 (emmamglass/ProbioticsAndWomensHealth), a genome-scale metabolic model of Bordetella pertussis: 6 reactions and 9 genes.
The model file names no subsystems; reactions are grouped by the subsystem or pathway that their identifiers have in BiGG, VMH, KEGG or MetaCyc, so a group may be only a fragment of its pathway.
Gene identifiers with a prefix, such as miu:ABE85_02535, appear to be sequence matches in KEGG and can belong to other species.

reaction | equation | compartment | EC | gene rule | PMID
Hexokinase | D-Glucose + ATP <-> D-glucose-6-phosphate + ADP + H+ | cytosol | 2.7.1.1, 2.7.1.2 | miu:ABE85_02535 | -
Dtdp-Glucose 4,6-Dehydratase | dTDPglucose -> dTDP-4-oxo-6-deoxy-D-glucose + H2O | cytosol | 4.2.1.46 | bpe:BP0109 or bpc:BPTD_0672 | -
dTDP-4-dehydro-6-deoxy-D-glucose 3,5-epimerase | dTDP-4-oxo-6-deoxy-D-glucose <-> dTDP-4-oxo-L-rhamnose | cytosol | 5.1.3.13 | bpe:BP0107 | -
Dtdp-4-Dehydrorhamnose Reductase | dTDP-4-oxo-L-rhamnose + NADPH + H+ <-> dTDP-rhamnose + NADP | cytosol | 1.1.1.133 | bpe:BP0108 | -
Myo-Inositol-1(Or 4)-Monophosphatase | Inositol 3-phosphate + H2O -> Phosphate + L-Inositol | cytosol | 3.1.3.25 | bpe:BP1902 or rle:RL2621 or bpe:BP2813 | -
myo-Inositol:NAD+ 2-oxidoreductase | L-Inositol + NAD <-> 2-Inosose + NADH + H+ | cytosol | 1.1.1.18 | agv:OJF2_43990 | -

Genes: miu:ABE85_02535, agv:OJF2_43990, bpe:BP0109, bpc:BPTD_0672, bpe:BP1902, rle:RL2621, bpe:BP2813, bpe:BP0108, bpe:BP0107

Subsystem: Streptomycin biosynthesis